Purine and Pyrimidine Biosynthesis in Chryseobacterium antarcticum LMG 24720
Subsystem of EMBL GEMs Chryseobacterium antarcticum LMG 24720, a genome-scale metabolic model of Chryseobacterium antarcticum LMG 24720. It holds 24 reactions and 19 genes.
The model file names no subsystems; reactions are grouped by the subsystem or pathway that their identifiers have in BiGG, VMH, KEGG or MetaCyc, so a group may be only a fragment of its pathway.

1. Aspartate carbamoyltransferase (ASPCT), EC 2.1.3.2
   L-Aspartate + Carbamoyl phosphate -> N-Carbamoyl-L-aspartate + H+ + Phosphate  (cytosol)
   Genes: WP_034716292.1

2. Dihydroorotase (DHORTS), EC 3.5.2.3
   (S)-Dihydroorotate + H2O <-> N-Carbamoyl-L-aspartate + H+  (cytosol)
   Genes: WP_034718569.1 or WP_034720949.1

3. CTP synthase (glutamine) (CTPS2), EC 6.3.4.2
   ATP + L-Glutamine + H2O + UTP -> ADP + CTP + L-Glutamate + 2 H+ + Phosphate  (cytosol)
   Genes: WP_034718604.1

4. Dihydoorotic acid dehydrogenase (quinone8) (DHORD2)
   (S)-Dihydroorotate + Ubiquinone-8 -> Orotate + Ubiquinol-8  (cytosol)
   Genes: WP_034717861.1

5. Orotate phosphoribosyltransferase (ORPT), EC 2.4.2.10
   Orotidine 5'-phosphate + Diphosphate <-> Orotate + 5-Phospho-alpha-D-ribose 1-diphosphate  (cytosol)
   Genes: WP_034720072.1

6. Glutamine phosphoribosyldiphosphate amidotransferase (GLUPRT), EC 2.4.2.14
   L-Glutamine + H2O + 5-Phospho-alpha-D-ribose 1-diphosphate -> L-Glutamate + Diphosphate + 5-Phospho-beta-D-ribosylamine  (cytosol)
   Genes: WP_034716560.1

7. Phosphoribosylglycinamide synthase (PRAGSr), EC 6.3.4.13
   ATP + Glycine + 5-Phospho-beta-D-ribosylamine <-> ADP + N1-(5-Phospho-D-ribosyl)glycinamide + H+ + Phosphate  (cytosol)
   Genes: WP_034716964.1

8. Phosphoribosylglycinamide formyltransferase (GARFT), EC 2.1.2.2
   10-Formyltetrahydrofolate + N1-(5-Phospho-D-ribosyl)glycinamide <-> N2-Formyl-N1-(5-phospho-D-ribosyl)glycinamide + H+ + 5,6,7,8-Tetrahydrofolate  (cytosol)
   Genes: WP_034716969.1

9. Phosphoribosylformylglycinamidine synthase (PRFGS), EC 6.3.5.3
   ATP + N2-Formyl-N1-(5-phospho-D-ribosyl)glycinamide + L-Glutamine + H2O -> ADP + 2-(Formamido)-N1-(5-phospho-D-ribosyl)acetamidine + L-Glutamate + H+ + Phosphate  (cytosol)
   Genes: WP_034716568.1

10. Phosphoribosylaminoimidazole synthase (PRAIS), EC 6.3.3.1
   ATP + 2-(Formamido)-N1-(5-phospho-D-ribosyl)acetamidine -> ADP + 5-amino-1-(5-phospho-D-ribosyl)imidazole + 2 H+ + Phosphate  (cytosol)
   Genes: WP_034716971.1

11. Phosphoribosylaminoimidazolecarboxamide formyltransferase (AICART), EC 2.1.2.3
   10-Formyltetrahydrofolate + 5-Amino-1-(5-Phospho-D-ribosyl)imidazole-4-carboxamide <-> 5-Formamido-1-(5-phospho-D-ribosyl)imidazole-4-carboxamide + 5,6,7,8-Tetrahydrofolate  (cytosol)
   Genes: WP_034716967.1

12. IMP cyclohydrolase (IMPC), EC 3.5.4.10
   H2O + IMP <-> 5-Formamido-1-(5-phospho-D-ribosyl)imidazole-4-carboxamide  (cytosol)
   Genes: WP_034716967.1

13. Dihydroorotic acid (menaquinone-8) (DHORD5)
   (S)-Dihydroorotate + Menaquinone 8 -> Menaquinol 8 + Orotate  (cytosol)
   Genes: WP_034717861.1

14. Dihydoorotic acid dehydrogenase  irreversible (DHORDi), EC 1.3.99.11
   (S)-Dihydroorotate + O2 -> Hydrogen peroxide + Orotate  (cytosol)
   Genes: WP_034717861.1

15. Orotidine-5'-phosphate decarboxylase (OMPDC), EC 4.1.1.23
   H+ + Orotidine 5'-phosphate -> CO2 + UMP  (cytosol)
   Genes: WP_034720072.1

16. Phosphoribosylaminoimidazolesuccinocarboxamide synthase (PRASCSi), EC 6.3.2.6
   5-amino-1-(5-phospho-D-ribosyl)imidazole-4-carboxylate + L-Aspartate + ATP -> (S)-2-[5-Amino-1-(5-phospho-D-ribosyl)imidazole-4-carboxamido]succinate + ADP + H+ + Phosphate  (cytosol)
   Genes: WP_081864337.1

17. Adenylosuccinate lyase (ADSL2r), EC 4.3.2.2
   (S)-2-[5-Amino-1-(5-phospho-D-ribosyl)imidazole-4-carboxamido]succinate <-> 5-Amino-1-(5-Phospho-D-ribosyl)imidazole-4-carboxamide + Fumarate  (cytosol)
   Genes: WP_034716571.1

18. Adenylsuccinate lyase (ADSL1r), EC 4.3.2.2
   N6-(1,2-Dicarboxyethyl)-AMP <-> AMP + Fumarate  (cytosol)
   Genes: WP_034716571.1

19. Adenylosuccinate synthase (ADSS), EC 6.3.4.4
   L-Aspartate + GTP + IMP -> N6-(1,2-Dicarboxyethyl)-AMP + GDP + 2 H+ + Phosphate  (cytosol)
   Genes: WP_034716639.1

20. Guanylate kinase  GMPdATP (GK2), EC 2.7.4.8
   DATP + GMP <-> DADP + GDP  (cytosol)
   Genes: WP_034719261.1

21. GMP reductase (GMPR), EC 1.7.1.7
   GMP + 2 H+ + NADPH -> IMP + NADP+ + Ammonium  (cytosol)
   Genes: WP_034718077.1

22. IMP dehydrogenase (IMPD), EC 1.1.1.205
   H2O + IMP + NAD+ -> H+ + NADH + Xanthosine 5'-phosphate  (cytosol)
   Genes: WP_034718793.1

23. GMP synthase (GMPS), EC 6.3.5.2
   ATP + Ammonium + Xanthosine 5'-phosphate -> AMP + GMP + 2 H+ + Diphosphate  (cytosol)
   Genes: WP_034716960.1

24. GMP synthase (GMPS2), EC 6.3.5.2
   ATP + L-Glutamine + H2O + Xanthosine 5'-phosphate -> AMP + L-Glutamate + GMP + 2 H+ + Diphosphate  (cytosol)
   Genes: WP_034716960.1

Genes: WP_034716571.1, WP_034716639.1, WP_034716967.1, WP_034716292.1, WP_034718604.1, WP_034717861.1, WP_034718569.1, WP_034720949.1, WP_034716969.1, WP_034719261.1, WP_034716560.1, WP_034718077.1, WP_034716960.1, WP_034718793.1, WP_034720072.1, WP_034716964.1, WP_034716971.1, WP_081864337.1, WP_034716568.1